One subsystem of KBase model GCF_000020005.1, a genome-scale metabolic model of Natranaerobius thermophilus JW/NM-WN-LF: 18 reactions and 22 genes.
The model file names no subsystems; reactions are grouped by the subsystem or pathway that their identifiers have in BiGG, VMH, KEGG or MetaCyc, so a group may be only a fragment of its pathway.

1. ATP:L-aspartate 4-phosphotransferase, EC 2.7.2.4
   ATP + L-Aspartate <-> ADP + 4-Phospho-L-aspartate  (cytosol)
   Genes: NTHER_RS07380
   KEGG R00480

2. L-Aspartate-4-semialdehyde:NADP+ oxidoreductase (phosphorylating), EC 1.2.1.11
   NADPH + H+ + 4-Phospho-L-aspartate -> NADP + Phosphate + L-Aspartate4-semialdehyde  (cytosol)
   Genes: NTHER_RS06455 and NTHER_RS03495
   KEGG R02291

3. L-Homoserine:NAD+ oxidoreductase, EC 1.1.1.3
   NAD + L-Homoserine <-> NADH + H+ + L-Aspartate4-semialdehyde  (cytosol)
   Genes: NTHER_RS03490
   KEGG R01773

4. L-Homoserine:NADP+ oxidoreductase, EC 1.1.1.3
   NADP + L-Homoserine <-> NADPH + H+ + L-Aspartate4-semialdehyde  (cytosol)
   Genes: NTHER_RS03490
   KEGG R01775

5. ATP:(R)-glycerate 3-phosphotransferase, EC 2.7.1.31
   ATP + Glycerate <-> ADP + H+ + 3-Phosphoglycerate  (cytosol)
   Genes: NTHER_RS04475
   KEGG R01514

6. Sarcosine:oxygen oxidoreductase (demethylating), EC 1.5.3.1
   H2O + O2 + Sarcosine -> H2O2 + Glycine + Formaldehyde  (cytosol)
   Genes: NTHER_RS08860
   KEGG R00610

7. 5,10-Methylenetetrahydrofolate:glycine hydroxymethyltransferase, EC 2.1.2.1
   H2O + Glycine + 5-10-Methylenetetrahydrofolate <-> L-Serine + Tetrahydrofolate  (cytosol)
   Genes: NTHER_RS14420
   KEGG R00945

8. L-serine ammonia-lyase, EC 4.2.1.13, 4.3.1.17, 4.3.1.19
   L-Serine -> NH3 + Pyruvate  (cytosol)
   Genes: NTHER_RS14395 and NTHER_RS14400
   KEGG R00220

9. S-aminomethyldihydrolipoylprotein:(6S)-tetrahydrofolate aminomethyltransferase (ammonia-forming), EC 2.1.2.10
   Tetrahydrofolate + S-Aminomethyldihydrolipoylprotein -> NH3 + 5-10-Methylenetetrahydrofolate + Dihydrolipolprotein  (cytosol)
   Genes: NTHER_RS13885 and NTHER_RS13890
   KEGG R04125

10. dihydrolipoylprotein:NAD+ oxidoreductase, EC 1.8.1.4
   NAD + Dihydrolipolprotein <-> NADH + H+ + Lipoylprotein  (cytosol)
   Genes: (NTHER_RS11075 and NTHER_RS13870) or NTHER_RS13885 or (NTHER_RS13885 and NTHER_RS13880 and NTHER_RS13875)
   KEGG R03815

11. glycine:lipoylprotein oxidoreductase (decarboxylating and acceptor-aminomethylating), EC 1.4.4.2
   Glycine + H+ + Lipoylprotein -> CO2 + S-Aminomethyldihydrolipoylprotein  (cytosol)
   Genes: NTHER_RS13875 or NTHER_RS13880
   KEGG R03425

12. L-threonine acetaldehyde-lyase (glycine-forming), EC 4.1.2.5
   L-Threonine <-> Glycine + Acetaldehyde  (cytosol)
   Genes: NTHER_RS02865
   KEGG R00751

13. Acetyl-CoA:glycine C-acetyltransferase, EC 2.3.1.29
   Acetyl-CoA + Glycine <-> CoA + L-2-Amino-acetoacetate  (cytosol)
   Genes: NTHER_RS01595
   KEGG R00371

14. L-Threonine:NAD+ oxidoreductase, EC 1.1.1.103
   NAD + L-Threonine <-> NADH + H+ + L-2-Amino-acetoacetate  (cytosol)
   Genes: NTHER_RS01600
   KEGG R01465

15. D-Glycerate:NADP+ 2-oxidoreductase, EC 1.1.1.79, 1.1.1.81
   NADP + Glycerate <-> NADPH + H+ + Hydroxypyruvate  (cytosol)
   Genes: NTHER_RS10325
   KEGG R01392

16. D-Glycerate:NAD+ 2-oxidoreductase, EC 1.1.1.26, 1.1.1.29, 1.1.1.81
   NAD + Glycerate <-> NADH + H+ + Hydroxypyruvate  (cytosol)
   Genes: NTHER_RS10325
   KEGG R01388

17. ATP:L-homoserine O-phosphotransferase, EC 2.7.1.39
   ATP + L-Homoserine <-> ADP + H+ + O-Phospho-L-homoserine  (cytosol)
   Genes: NTHER_RS04665
   KEGG R01771

18. O-phospho-L-homoserine phosphate-lyase (adding water;L-threonine-forming), EC 4.2.3.1, 4.2.99.2
   H2O + O-Phospho-L-homoserine -> Phosphate + L-Threonine  (cytosol)
   Genes: NTHER_RS10520 and NTHER_RS04660
   KEGG R01466

Subsystem: Glycine, serine and threonine metabolism